SRR9220012.asm1 (Gibbons-Lab/2021_microbiome_course_data): Cell Envelope Biosynthesis, Cellulose Metabolism
Organism: an organism or community that the file does not name
3 reactions and 5 genes.
The model file names no subsystems; reactions are grouped by the subsystem or pathway that their identifiers have in BiGG, VMH, KEGG or MetaCyc, so a group may be only a fragment of its pathway.

1. Cellulose synthase  UDP forming (CELLS)
   H2O [cytosol] + 4 UDPglucose [cytosol] => Cellulose (n=4 repeating units) [periplasm] + 4 H+ [cytosol] + 4 UDP [cytosol]
   Genes: k141_100_153 and k141_100_154 and k141_100_156

2. Endo 1 4 D glucanase cellolose (CELASEpp)
   Cellulose (n=4 repeating units) + H2O => 2 Cellobiose  (periplasm)
   Genes: k141_100_155

3. Beta glucosidase  periplasmic (BGLApp)
   Cellobiose + H2O => 2 D-Glucose  (periplasm)
   Genes: k141_59_118